One subsystem of ecYeastGEM_LpH (SysBioChalmers/workshops), a genome-scale metabolic model of Saccharomyces cerevisiae S288C: 36 reactions and 13 genes.

1. alcohol dehydrogenase (glycerol, NADP) (arm)
   D-glyceraldehyde + H+ + NADPH -> pmet_r_0164  (cytoplasm)
   Genes: YPR1 [YDR368W] or GRE3 [YHR104W]

2. alcohol dehydrogenase (glycerol, NADP) (No1)
   pmet_r_0164 + 2.3641e-06 prot_Q12458 -> glycerol + NADP(+)  (cytoplasm)
   Genes: YPR1 [YDR368W]

3. alcohol dehydrogenase (glycerol, NADP) (No2)
   pmet_r_0164 + 0.00050505 prot_P38715 -> glycerol + NADP(+)  (cytoplasm)
   Genes: GRE3 [YHR104W]

4. aldehyde dehydrogenase (2-methylbutanol, NADP) (arm)
   2-methylbutanal + H+ + NADPH -> pmet_r_0168  (cytoplasm)
   Genes: ADH7 [YCR105W] or YPR1 [YDR368W] or ADH6 [YMR318C]

5. aldehyde dehydrogenase (2-methylbutanol, NADP) (No1)
   pmet_r_0168 + 4.2735e-05 prot_P25377 -> 2-methylbutanol + NADP(+)  (cytoplasm)
   Genes: ADH7 [YCR105W]

6. aldehyde dehydrogenase (2-methylbutanol, NADP) (No2)
   2.3641e-06 prot_Q12458 + pmet_r_0168 -> 2-methylbutanol + NADP(+)  (cytoplasm)
   Genes: YPR1 [YDR368W]

7. aldehyde dehydrogenase (2-methylbutanol, NADP) (No3)
   pmet_r_0168 + 3.0864e-07 prot_Q04894 -> 2-methylbutanol + NADP(+)  (cytoplasm)
   Genes: ADH6 [YMR318C]

8. aldehyde dehydrogenase (2-phenylethanol, NADP) (arm)
   H+ + NADPH + phenylacetaldehyde -> pmet_r_0171  (cytoplasm)
   Genes: ADH7 [YCR105W] or ADH6 [YMR318C]

9. aldehyde dehydrogenase (2-phenylethanol, NADP) (No1)
   4.2735e-05 prot_P25377 + pmet_r_0171 -> 2-phenylethanol + NADP(+)  (cytoplasm)
   Genes: ADH7 [YCR105W]

10. aldehyde dehydrogenase (2-phenylethanol, NADP) (No2)
   3.0864e-07 prot_Q04894 + pmet_r_0171 -> 2-phenylethanol + NADP(+)  (cytoplasm)
   Genes: ADH6 [YMR318C]

11. aldehyde dehydrogenase (isoamyl alcohol, NADP) (arm)
   3-methylbutanal + H+ + NADPH -> pmet_r_0181  (cytoplasm)
   Genes: ADH7 [YCR105W] or ADH6 [YMR318C]

12. aldehyde dehydrogenase (isoamyl alcohol, NADP) (No1)
   2.8993e-08 prot_P25377 + pmet_r_0181 -> isoamylol + NADP(+)  (cytoplasm)
   Genes: ADH7 [YCR105W]

13. aldehyde dehydrogenase (isoamyl alcohol, NADP) (No2)
   3.0864e-07 prot_Q04894 + pmet_r_0181 -> isoamylol + NADP(+)  (cytoplasm)
   Genes: ADH6 [YMR318C]

14. aldehyde dehydrogenase (isobutyl alcohol, NADP) (arm)
   H+ + isobutyraldehyde + NADPH -> pmet_r_0184  (cytoplasm)
   Genes: ADH7 [YCR105W] or ADH6 [YMR318C]

15. aldehyde dehydrogenase (isobutyl alcohol, NADP) (No1)
   4.2735e-05 prot_P25377 + pmet_r_0184 -> isobutanol + NADP(+)  (cytoplasm)
   Genes: ADH7 [YCR105W]

16. aldehyde dehydrogenase (isobutyl alcohol, NADP) (No2)
   3.0864e-07 prot_Q04894 + pmet_r_0184 -> isobutanol + NADP(+)  (cytoplasm)
   Genes: ADH6 [YMR318C]

17. arabinose reductase (No1)
   H+ + L-arabinose + NADPH + 1.0443e-06 prot_P38715 -> L-arabinitol + NADP(+)  (cytoplasm)
   Genes: GRE3 [YHR104W]

18. D-sorbitol dehydrogenase (D-fructose producing) (arm)
   D-glucitol + NAD -> pmet_r_0323  (cytoplasm)
   Genes: SOR2 [YDL246C] or SOR1 [YJR159W]

19. D-sorbitol dehydrogenase (D-fructose producing) (No1)
   pmet_r_0323 + 1.7253e-06 prot_Q07786 -> D-fructose + H+ + NADH  (cytoplasm)
   Genes: SOR2 [YDL246C]

20. D-sorbitol dehydrogenase (D-fructose producing) (No2)
   pmet_r_0323 + 1.7253e-06 prot_P35497 -> D-fructose + H+ + NADH  (cytoplasm)
   Genes: SOR1 [YJR159W]

21. endopolygalacturonase (No1)
   H2O [extracellular] + pectin [extracellular] + 4.5687e-05 prot_P47180 [cytoplasm] -> D-galacturonate [extracellular]
   Genes: PGU1 [YJR153W]

22. L-lactaldehyde:NADP+ 1-oxidoreductase (arm)
   H+ + methylglyoxal + NADPH -> pmet_r_0688  (cytoplasm)
   Genes: GRE3 [YHR104W] or GRE2 [YOL151W]

23. L-lactaldehyde:NADP+ 1-oxidoreductase (No1)
   1.0443e-06 prot_P38715 + pmet_r_0688 -> (S)-lactaldehyde + NADP(+)  (cytoplasm)
   Genes: GRE3 [YHR104W]

24. L-lactaldehyde:NADP+ 1-oxidoreductase (No2)
   pmet_r_0688 + 7.5689e-05 prot_Q12068 -> (S)-lactaldehyde + NADP(+)  (cytoplasm)
   Genes: GRE2 [YOL151W]

25. L-sorbitol dehydrogenase (L-sorbose-producing) (No1)
   L-glucitol + NAD + 1.7253e-06 prot_P35497 -> H+ + L-sorbose + NADH  (cytoplasm)
   Genes: SOR1 [YJR159W]

26. xylose reductase (No1)
   D-xylose + H+ + NADPH + 0.00098155 prot_P38715 -> NADP(+) + xylitol  (cytoplasm)
   Genes: GRE3 [YHR104W]

27. xylitol dehydrogenase (D-xyulose-forming) (No1)
   NAD + xylitol + 1.634e-06 prot_Q07993 -> D-xylulose + H+ + NADH  (cytoplasm)
   Genes: XYL2 [YLR070C]

28. xylulokinase (No1)
   ATP + D-xylulose + 0.00043403 prot_P42826 -> ADP + D-xylulose 5-phosphate + H+  (cytoplasm)
   Genes: XKS1 [YGR194C]

29. ribulose 5-phosphate 3-epimerase (reversible) (No1)
   D-xylulose 5-phosphate + 2.4474e-06 prot_P46969 -> D-ribulose 5-phosphate  (cytoplasm)
   Genes: RPE1 [YJL121C]

30. ribulose 5-phosphate 3-epimerase (No1)
   D-ribulose 5-phosphate + 2.4474e-06 prot_P46969 -> D-xylulose 5-phosphate  (cytoplasm)
   Genes: RPE1 [YJL121C]

31. UTP-glucose-1-phosphate uridylyltransferase (arm)
   D-glucose 1-phosphate + H+ + UTP -> pmet_r_1084  (cytoplasm)
   Genes: YHL012W or UGP1 [YKL035W]

32. UTP-glucose-1-phosphate uridylyltransferase (No1)
   pmet_r_1084 + 2.9728e-06 prot_P38709 -> diphosphate + UDP-D-glucose  (cytoplasm)
   Genes: YHL012W

33. UTP-glucose-1-phosphate uridylyltransferase (reversible) (arm)
   diphosphate + UDP-D-glucose -> pmet_r_1084_REV  (cytoplasm)
   Genes: YHL012W or UGP1 [YKL035W]

34. UTP-glucose-1-phosphate uridylyltransferase (reversible) (No1)
   4.3745e-05 prot_P38709 + pmet_r_1084_REV -> D-glucose 1-phosphate + H+ + UTP  (cytoplasm)
   Genes: YHL012W

35. UTP-glucose-1-phosphate uridylyltransferase (reversible) (No2)
   1.0288e-05 prot_P32861 + pmet_r_1084_REV -> D-glucose 1-phosphate + H+ + UTP  (cytoplasm)
   Genes: UGP1 [YKL035W]

36. UTP-glucose-1-phosphate uridylyltransferase (No2)
   pmet_r_1084 + 1.0288e-05 prot_P32861 -> diphosphate + UDP-D-glucose  (cytoplasm)
   Genes: UGP1 [YKL035W]

Genes: YPR1, GRE3, ADH7, ADH6, SOR2, SOR1, PGU1, GRE2, RPE1, YHL012W, UGP1, XYL2, XKS1

Subsystem: Pentose and glucuronate interconversions